AGORA 1.03 Enterococcus sp. 7L76: Aminosugar metabolism
Organism: Enterococcus sp. 7L76
14 reactions and 20 genes.

1. Hexosaminidase (AHEXASE3), EC 3.2.1.52
   N,N-diacetylchitobiose + H2O <-> 2 N-acetyl-D-glucosamine  (cytosol)
   Genes: 657310.3.peg.20

2. N-Acetylglucosamine Kinase (ACGAMK), EC 2.7.1.59
   N-acetyl-D-glucosamine + ATP -> N-acetyl-D-glucosamine 6-phosphate(2-) + ADP + H+  (cytosol)

3. N-Acetylglucosamine-6-Phosphate Deacetylase (AGDC), EC 3.5.1.25
   N-acetyl-D-glucosamine 6-phosphate(2-) + H2O -> acetate + D-Glucosamine 6-phosphate  (cytosol)
   Genes: 657310.3.peg.2028 or 657310.3.peg.2584

4. Glucosamine-6-Phosphate Deaminase (G6PDA), EC 3.5.99.6
   D-Glucosamine 6-phosphate + H2O -> D-Fructose 6-phosphate + Ammonium  (cytosol)
   Genes: 657310.3.peg.1762 or 657310.3.peg.1776

5. Glutamine-Fructose-6-Phosphate Transaminase (GF6PTA), EC 2.6.1.16
   D-Fructose 6-phosphate + L-glutamine -> D-Glucosamine 6-phosphate + L-glutamate(1-)  (cytosol)
   Genes: 657310.3.peg.2613 or 657310.3.peg.303 or (657310.3.peg.304 and 657310.3.peg.305) or 657310.3.peg.459

6. N-acetylmannosamine 6-phosphate epimerase (AMANAPEr), EC 5.1.3.9
   N-acetyl-D-mannosamine 6-phosphate(2-) <-> N-acetyl-D-glucosamine 6-phosphate(2-)  (cytosol)
   Genes: 657310.3.peg.2684

7. UDP-N-Acetylglucosamine Diphosphorylase (UAGDP), EC 2.7.7.23
   N-Acetyl-D-glucosamine 1-phosphate + H+ + UTP -> Diphosphate + UDP-N-acetyl-alpha-D-glucosamine(2-)  (cytosol)
   Genes: 657310.3.peg.2674

8. UDP-N-acetylglucosamine 2-epimerase (UAG2E), EC 5.1.3.14
   UDP-N-acetyl-alpha-D-glucosamine(2-) <-> UDP-N-acetyl-D-mannosamine  (cytosol)
   Genes: 657310.3.peg.1923

9. beta-1,4-N-acetylmannosaminyltransferase (UACMAMAT)
   UDP-N-acetyl-D-mannosamine + Undecaprenyl diphospho N-acetyl-glucosamine <-> N-Acetyl-beta-D-mannosaminyl-1,4-N-acetyl-D- glucosaminyldiphosphoundecaprenol + H+ + UDP  (cytosol)
   Genes: 657310.3.peg.2404

10. UDP-N-acetyl-D-glucosamine 2-epimerase (Hydrolysis) (UAG2EMA), EC 3.2.1.183, 5.1.3.14, 5.1.3.7
   H2O + UDP-N-acetyl-alpha-D-glucosamine(2-) <-> N-acetyl-D-mannosamine + H+ + UDP  (cytosol)
   Genes: 657310.3.peg.1923

11. N-Acetyl-D-Mannosamine Kinase (AMANK), EC 2.7.1.60
   N-acetyl-D-mannosamine + ATP -> N-acetyl-D-mannosamine 6-phosphate(2-) + ADP + H+  (cytosol)
   Genes: 657310.3.peg.276

12. UDP-N-Acetylglucosamine 4-Epimerase (UAG4E), EC 5.1.3.2, 5.1.3.7
   UDP-N-acetyl-alpha-D-glucosamine(2-) <-> UDP-N-acetyl-D-galactosamine(2-)  (cytosol)
   Genes: 657310.3.peg.1710 or 657310.3.peg.477

13. UDP-N-acetylglucosamine 1-carboxyvinyltransferase (EC 2.5.1.7) (UAGCVT_r)
   Phosphoenolpyruvate + UDP-N-acetyl-alpha-D-glucosamine(2-) <-> phosphate + UDP-N-acetyl-3-O-(1-carboxyvinyl)-D-glucosamine  (cytosol)
   Genes: 657310.3.peg.894

14. UDPgalactopyranose mutase (UDPGALM), EC 5.4.99.9
   UDP-D-galactose(2-) -> UDP-D-galacto-1,4-furanose  (cytosol)
   Genes: 657310.3.peg.741 and 657310.3.peg.742

Genes: 657310.3.peg.2028, 657310.3.peg.2584, 657310.3.peg.20, 657310.3.peg.2684, 657310.3.peg.276, 657310.3.peg.1762, 657310.3.peg.1776, 657310.3.peg.2613, 657310.3.peg.303, 657310.3.peg.304, 657310.3.peg.305, 657310.3.peg.459, 657310.3.peg.2404, 657310.3.peg.1923, 657310.3.peg.1710, 657310.3.peg.477, 657310.3.peg.894, 657310.3.peg.2674, 657310.3.peg.741, 657310.3.peg.742